One subsystem of SRR9205809.asm1 (Gibbons-Lab/2021_microbiome_course_data), a genome-scale metabolic model of an organism or community that the file does not name: 4 reactions and 2 genes.
The model file names no subsystems; reactions are grouped by the subsystem or pathway that their identifiers have in BiGG, VMH, KEGG or MetaCyc, so a group may be only a fragment of its pathway.

1. Alpha-N-arabinofuranosidase
   Alpha-L-Arabinan (3 subunits) + 2 H2O => 3 L-Arabinose  (extracellular space)
   Genes: k141_37_21

2. D-arabinitol transport in via proton symporter
   D-Arabitol [extracellular space] + H+ [extracellular space] => D-Arabitol [cytosol] + H+ [cytosol]
   Genes: k141_30_22

3. D-arabitol dehydrogenase, EC 1.1.1.11
   D-Arabitol + NAD+ <=> H+ + NADH + D-Xylulose  (cytosol)

4. D-ribulokinase (D-ribulose), EC 2.7.1.16, 2.7.1.47
   ATP + D-Ribulose => ADP + H+ + D-Ribulose 5-phosphate  (cytosol)

Genes: k141_37_21, k141_30_22

Subsystem: Pentose and glucuronate interconversions